Pathway: Mismatch repair - Rhodopseudomonas palustris BisB5
KEGG pathway rpd03430
Organism: Rhodopseudomonas palustris BisB5 (Prokaryotes > Bacteria > Alphaproteobacteria > Rhodopseudomonas)
Genes are placed on KEGG's reference pathway by orthology. The organism may not use every step.
Class: Genetic Information Processing > Replication and repair

Genes
* RPD_3381: DNA ligase, NAD-dependent [K01972; EC 6.5.1.2]
* RPD_2858: DNA polymerase III, alpha subunit [K02337; EC 2.7.7.7]
* RPD_0002: DNA polymerase III, beta subunit [K02338; EC 2.7.7.7]
* RPD_2964: DNA polymerase III, chi subunit [K02339; EC 2.7.7.7]
* RPD_0434: DNA polymerase III, delta subunit [K02340; EC 2.7.7.7]
* RPD_2716: DNA polymerase III, delta prime subunit [K02341; EC 2.7.7.7]
* RPD_0423: DNA polymerase III, epsilon subunit [K02342; EC 2.7.7.7]
* RPD_0087: DNA polymerase III, subunits gamma and tau [K02343; EC 2.7.7.7]
* RPD_2755: single-strand DNA-binding protein [K03111]
* RPD_0321: DNA mismatch repair protein MutS [K03555]
* RPD_4032: DNA mismatch repair protein MutL [K03572]
* RPD_4105: Exodeoxyribonuclease VII large subunit [K03601; EC 3.1.11.6]
* RPD_4304: Exodeoxyribonuclease VII small subunit [K03602; EC 3.1.11.6]
* RPD_2289: Superfamily I DNA and RNA helicases-like [K03657; EC 5.6.2.4]
* RPD_2743: UvrD/REP helicase [K03657; EC 5.6.2.4]
* RPD_3367: ATP-dependent DNA helicase, Rep family [K03657; EC 5.6.2.4]
* RPD_2499: single-stranded-DNA-specific exonuclease [K07462; EC 3.1.-.-]
